Reactions with no subsystem in Limosilactobacillus mucosae (part 1 of 3)
Subsystem of Lactobacillus_mucosae (ChildrenGutMicrobialGEMs), a genome-scale metabolic model of Limosilactobacillus mucosae. It holds 401 reactions.

- H+ + H2O + met-L-ala-L <=> L-Methionine + L-Alanine in the cyrosol. aminopeptidase, no gene assigned.
- H2O + ala-L-Thr-L <=> L-Threonine + L-Alanine in the cyrosol. aminopeptidase, no gene assigned.
- H2O + ala-L-glu-L <=> L-Alanine + L-Glutamate in the cyrosol. aminopeptidase, no gene assigned.
- Na+ [extracellular] + L-Glutamate [extracellular] <=> Na+ [cyrosol] + L-Glutamate [cyrosol]. GLUt4i, no gene assigned.
- L-Glutamate [extracellular] + H+ [extracellular] <=> H+ [cyrosol] + L-Glutamate [cyrosol]. GLUt2, no gene assigned.
- H2O + gly-glu-L <=> Glycine + L-Glutamate in the cyrosol. aminopeptidase, no gene assigned.
- 2-Oxoglutarate + 4-Hydroxy-L-glutamate <=> L-Glutamate + 4-Hydroxy-2-oxoglutarate in the cyrosol. 4-Hydroxy-L-glutamate:2-oxoglutarate aminotransferase (EC 2.6.1.1), no gene assigned.
- ATP + L-Glutamate + 10-Formyltetrahydrofolate => H+ + ADP + Phosphate + 10-Formyl-THF-L-glutamate in the cyrosol. 10-Formyltetrahydrofolate:L-glutamate ligase (ADP-forming) (EC 6.3.2.12), no gene assigned.
- 0.186842 L-Threonine + 0.409331 Glycine + 41.2914 ATP + 0.0123282 dCTP + 0.00793966 CoA + 0.193398 L-Arginine + 0.00180606 Stearoyllipoteichoic acid (n=24), linked, D-alanine substituted + 0.00180606 Stearoyllipoteichoic acid (n=24), linked, unsubstituted + 0.0145463 TTP + 0.113498 L-Methionine + 37.16 H2O + 0.267561 L-Alanine + 0.00793966 NADP + 0.00793966 Pyridoxal phosphate + 0.307716 L-Valine + 0.00793966 Menaquinone 8 + 0.0424026 GTP + 0.00793966 ACP + 0.00793966 NAD + 0.261005 L-Glutamate + 0.0123282 dGTP + 0.056954 L-Cysteine + 0.148326 L-Aspartate + 0.0261242 CTP + 0.161028 L-Proline + 0.00793966 K+ + 0.00793966 Zn2+ + 0.00180606 Bactoprenyl diphosphate + 0.00180606 Peptidoglycan polymer (n subunits) + 0.261005 L-Glutamine + 0.0145463 dATP + 0.00793966 Spermidine + 0.11104 L-Tyrosine + 0.00180606 Anteisoheptadecanoyllipoteichoic acid (n=24), linked, D-alanine substituted + 0.00180606 Anteisoheptadecanoyllipoteichoic acid (n=24), linked, unsubstituted + 0.00793966 Sulfate + 0.323695 L-Lysine + 0.00793966 Tetrahydrofolate + Protein biosynthesis + 0.00180606 Anteisoheptadecanoyllipoteichoic acid (n=24), linked, glucose substituted + 0.0282247 UTP + 0.00793966 10-Formyltetrahydrofolate + DNA replication + 0.148326 L-Asparagine + 0.00858713 Isoheptadecanoylcardiolipin (B. subtilis) + 0.00858713 Diisoheptadecanoylphosphatidylglycerol + 0.00793966 FAD + 0.00180606 Isoheptadecanoyllipoteichoic acid (n=24), linked, unsubstituted + 0.00180606 Isoheptadecanoyllipoteichoic acid (n=24), linked, D-alanine substituted + 0.00858713 Dianteisoheptadecanoylphosphatidylglycerol + 0.00858713 Anteisoheptadecanoylcardiolipin (B. subtilis) + 0.00793966 Ubiquinone-8 + 0.34746 L-Leucine + 0.00793966 Riboflavin + RNA transcription + 0.270429 L-Isoleucine + 0.00793966 TPP + 0.176189 L-Phenylalanine + 0.00793966 2-Demethylmenaquinone 8 + 0.216753 L-Serine + 0.0819482 L-Histidine + 0.00793966 Fe2+ + 0.00793966 fe3 + 0.00793966 Cl- + 0.00793966 Mn2+ + 0.00180606 Stearoyllipoteichoic acid (n=24), linked, glucose substituted + 0.00793966 S-Adenosyl-L-methionine + 0.00793966 Heme + 0.00793966 Cu2+ + 0.00858713 Stearoylcardiolipin (B. subtilis) + 0.00858713 Phosphatidylglycerol dioctadecanoyl + 0.00180606 Isoheptadecanoyllipoteichoic acid (n=24), linked, glucose substituted + 0.00793966 Putrescine + 0.00793966 Mg + 0.00858713 Diisoheptadecanoylphosphatidylethanolamine + 0.00858713 Dianteisoheptadecanoylphosphatidylethanolamine + 0.00793966 Siroheme + 0.00793966 5-Methyltetrahydrofolate + 0.00180606 glycerol teichoic acid (n=45), linked, glucose substituted + 0.0544956 L-Tryptophan + 0.00180606 Isoheptadecanoyllipoteichoic acid (n=24), linked, N-acetyl-D-glucosamine + 0.00793966 Ca2+ + 0.00180606 Stearoyllipoteichoic acid (n=24), linked, N-acetyl-D-glucosamine + 0.00793966 GSH + 0.00180606 tcam + 0.00793966 Calomide + 0.00793966 Co2+ + 0.00180606 glycerol teichoic acid (n=45), linked, D-ala substituted + 0.00180606 Anteisoheptadecanoyllipoteichoic acid (n=24), linked, N-acetyl-D-glucosamine + 0.00858713 phosphatidylethanolamine dioctadecanoyl + 0.00180606 glycerol teichoic acid (n=45), linked, unsubstituted => 0.184895 PPi + 41.257 H+ + 41.257 ADP + 41.2491 Phosphate + 0.00722423 Peptidoglycan polymer (n-1 subunits) + 0.00793966 apo-ACP + 0.00793966 Dimethylbenzimidazole + 0.00793966 Cobinamide + Biomass in the cyrosol. GramPositiveBiomass auto biomass, no gene assigned.
- Peptidoglycan polymer (n-1 subunits) + Undecaprenyl-diphospho-N-acetylmuramoyl--N-acetylglucosamine-L-ala-D-glu-meso-2-6-diaminopimeloyl-D-ala-D-ala <=> Bactoprenyl diphosphate + Peptidoglycan polymer (n subunits) in the cyrosol. Peptidoglycan subunit synthesis, no gene assigned.
- Peptidoglycan polymer (n-1 subunits) + Prenol-45n teichoic acid-alanine substituted => Undecaprenylphosphate + glycerol teichoic acid (n=45), linked, D-ala substituted in the cyrosol. Teichoic acid (D-alanine substituted) export (EC 3.6.3.40), encoded by unknown gene.
- UDP-N-acetylglucosamine + Undecaprenylphosphate => UMP + Undecaprenyl diphospho N-acetyl-glucosamine in the cyrosol. UDP-N-acetylglucosamine:undecaprenylphosphate N-acetylglucosamine -1-phosphate transferase (EC 2.7.8.33), encoded by unknown gene.
- 45 UDP-N-acetyl-D-galactosamine + 45 UDPglucuronate <=> 45 H+ + 45 UMP + 45 UDP + teichuronic acid (GlcA + GalNac, 45 repeating unit) in the cyrosol. teichuronic acid (n=45), unlinked, GalNAc-GlcA repeated, no gene assigned.
- UDP-N-acetyl-D-mannosamine + Undecaprenyl diphospho N-acetyl-glucosamine => UDP + N-Acetyl-beta-D-mannosaminyl-1,4-N-acetyl-D- glucosaminyldiphosphoundecaprenol in the cyrosol. UDP-N-acetyl-D-mannosamine:N-acetyl-beta-D- (EC 2.4.1.187), encoded by unknown gene.
- 45 CDPglycerol + N-Acetyl-beta-D-mannosaminyl-1,4-N-acetyl-D- glucosaminyldiphosphoundecaprenol => 45 CMP + Prenol-45n teichoic acid in the cyrosol. CDP-glycerol:poly(glycerophosphate) glycerophosphotransferase (EC 2.7.8.12), encoded by unknown gene.
- 45 UDP-glucose + Prenol-45n teichoic acid <=> 45 UDP + Prenol-45n teichoic acid-glucose substituted in the cyrosol. Poly(glycerol-phosphate) alpha-glucosyltransferase (EC 2.4.1.52), no gene assigned.
- Prenol-45n teichoic acid-glucose substituted + Peptidoglycan polymer (n-1 subunits) => Undecaprenylphosphate + glycerol teichoic acid (n=45), linked, glucose substituted in the cyrosol. Teichoic acid (glucose substituted) export (EC 3.6.3.40), encoded by unknown gene.
- 45 ATP + 45 D-Alanine + Prenol-45n teichoic acid => 45 PPi + 45 AMP + Prenol-45n teichoic acid-alanine substituted in the cyrosol. D-alanine-poly(phosphoribitol) ligase (EC 6.1.1.13), no gene assigned.
- Prenol-45n teichoic acid + Peptidoglycan polymer (n-1 subunits) => Undecaprenylphosphate + glycerol teichoic acid (n=45), linked, unsubstituted in the cyrosol. Teichoic acid (unsubstituted) export (EC 3.6.3.40), encoded by unknown gene.
- H2O + gly-asp-L <=> Glycine + L-Aspartate in the cyrosol. aminopeptidase (EC 3.4.13.18), no gene assigned.
- H2O + Gly-Cys <=> Glycine + L-Cysteine in the cyrosol. Gly-Cys aminopeptidase (EC 3.4.11.2), no gene assigned.
- H2O + gly-asn-L <=> Glycine + L-Asparagine in the cyrosol. aminopeptidase, no gene assigned.
- H+ [extracellular] + Glycine [extracellular] <=> Glycine [cyrosol] + H+ [cyrosol]. glycine transport in/out via proton symport (EC 2.A.3.1.-), no gene assigned.
- H2O + Gly-Leu <=> Glycine + L-Leucine in the cyrosol. Gly-Leu aminopeptidase (EC 3.4.11.2), no gene assigned.
- H2O + L-alanylglycine <=> Glycine + L-Alanine in the cyrosol. aminopeptidase (EC 3.4.13.18), no gene assigned.
- H2O + Gly-Gln <=> Glycine + L-Glutamine in the cyrosol. aminopeptidase (EC 3.4.13.18), no gene assigned.
- H2O + Gly-Phe <=> Glycine + L-Phenylalanine in the cyrosol. Gly-Phe aminopeptidase (EC 3.4.11.2), no gene assigned.
- H2O + Gly-Tyr <=> Glycine + L-Tyrosine in the cyrosol. Gly-Try aminopeptidase (EC 3.4.11.2), no gene assigned.
- H2O + Gly-Met <=> Glycine + L-Methionine in the cyrosol. aminopeptidase (EC 3.4.13.18), no gene assigned.
- ATP + L-Cysteine + 1-deoxy-D-xylulose5-phosphate + L-Tyrosine => PPi + CO2 + AMP + H2O + L-Alanine + 4-Hydroxy-benzylalcohol + 4-Methyl-5--2-phosphoethyl-thiazole in the cyrosol. thiazole phosphate synthesis, no gene assigned.
- H2O + ala-L-asp-L <=> L-Alanine + L-Aspartate in the cyrosol. aminopeptidase (EC 3.4.13.18), no gene assigned.
- H2O + Ala-His <=> L-Alanine + L-Histidine in the cyrosol. aminopeptidase (EC 3.4.13.18), no gene assigned.
- H2O + Ala-Gln <=> L-Alanine + L-Glutamine in the cyrosol. aminopeptidase (EC 3.4.13.18), no gene assigned.
- L-Glutamine + Glyceraldehyde3-phosphate + D-Ribulose5-phosphate => 2 H+ + 3 H2O + Pyridoxal phosphate + Phosphate + L-Glutamate in the cyrosol. rxn05144, encoded by unknown gene.
- NAD + 4-Hydroxy-benzylalcohol => H+ + NADH + p-Hydroxybenzaldehyde in the cyrosol. 4-hydroxy-benzyl-alcohol dehydrogenase, encoded by unknown gene.
- H+ [extracellular] + L-Leucine [extracellular] <=> H+ [cyrosol] + L-Leucine [cyrosol]. Branched chain amino acid:H+ symporter (Leucine), no gene assigned.
- Succinate + Cystathionine <=> L-Cysteine + O-Succinyl-L-homoserine in the cyrosol. O-Succinyl-L-homoserine succinate-lyase (adding cysteine) (EC 2.5.1.48), no gene assigned.
- ATP [cyrosol] + H2O [cyrosol] + L-Valine [extracellular] => H+ [cyrosol] + ADP [cyrosol] + Phosphate [cyrosol] + L-Valine [cyrosol]. L-Valine-ABC transport (EC 3.6.3.22), no gene assigned.
- L-Valine [extracellular] + H+ [extracellular] <=> H+ [cyrosol] + L-Valine [cyrosol]. L-valine transport in via proton symport, no gene assigned.
- ATP [cyrosol] + H2O [cyrosol] + Thyminose [extracellular] => H+ [cyrosol] + ADP [cyrosol] + Phosphate [cyrosol] + Thyminose [cyrosol]. Deoxyribose transport via ABC system (EC 3.6.3.17), no gene assigned.
- ATP [cyrosol] + H2O [cyrosol] + L-methionine R-oxide [extracellular] => H+ [cyrosol] + ADP [cyrosol] + Phosphate [cyrosol] + L-methionine R-oxide [cyrosol]. L-methionine R-oxide transport via ABC system, no gene assigned.
- NAD + ACTN <=> H+ + NADH + DTYL in the cyrosol. Acetoin:NAD+ oxidoreductase (EC 1.1.1.-), no gene assigned.
- Isopentadecanoyllipoteichoic acid (n=24), linked, unsubstituted + 24 UDP-glucose <=> Isopentadecanoyllipoteichoic acid (n=24), linked, glucose substituted + 24 UDP in the cyrosol. isopentadecanoyl-lipoteichoic acid synthesis (n=24), linked, glucose substituted (EC 2.4.1.52), no gene assigned.
- H+ + NADH + 10-methyl-trans-undec-2-enoyl-ACP => NAD + 10-methyl-undecanoyl-ACP in the cyrosol. 10-methyl-trans-undec-2-enoyl-ACP:NAD+ oxidoreductase (A-specific) (EC 1.3.1.0), no gene assigned.
- H+ + 10-methyl-undecanoyl-ACP + Malonyl-acyl-carrierprotein- => CO2 + ACP + 12-methyl-3-oxo-tridecanoyl-ACP in the cyrosol. 10-methyl-undecanoyl-ACP:malonyl-[acyl-carrier-protein] C-acyltransferase (decarboxylating) (EC 2.3.1.0), no gene assigned.
- ACP + Isobutyryl-CoA <=> CoA + isobutyryl-ACP in the cyrosol. 2-methylpropionyl-CoA:[acyl-carrier-protein] transferase (EC 2.3.1.0), no gene assigned.
- H+ + isobutyryl-ACP + Malonyl-acyl-carrierprotein- => CO2 + ACP + 4-methyl-3-oxo-pentanoyl-ACP in the cyrosol. 2-methylpropionyl-ACP:malonyl-[acyl-carrier-protein] C-acyltransferase (decarboxylating) (EC 2.3.1.0), no gene assigned.
- CoA + hexadecanoyl-acp <=> ACP + Palmitoyl-CoA in the cyrosol. hexadecanoyl-ACP:[acyl-carrier-protein] transferase (EC 2.3.1.2), no gene assigned.
- Palmitoyl-CoA + 1-hexadecanoyl-sn-glycerol 3-phosphate => CoA + 1,2-dihexadecanoyl-sn-glycerol 3-phosphate in the cyrosol. palmitoyl-1-acylglycerol-3-phosphate O-acyltransferase (EC 2.3.1.51), no gene assigned.
- CTP + 1,2-dihexadecanoyl-sn-glycerol 3-phosphate <=> PPi + CDP-1,2-dihexadecanoylglycerol in the cyrosol. CDP-diacylglycerol synthetase (n-C16:0) (EC 2.7.7.41), no gene assigned.
- Glycerol-3-phosphate + CDP-1,2-dihexadecanoylglycerol <=> CMP + Phosphatidylglycerophosphate dihexadecanoyl in the cyrosol. Phosphatidylglycerol synthase (n-C16:0) (EC 2.7.8.5), no gene assigned.
- Glycerol-3-phosphate + Palmitoyl-CoA => CoA + 1-hexadecanoyl-sn-glycerol 3-phosphate in the cyrosol. palmitoyl-glycerol-3-phosphate O-acyltransferase (EC 2.3.1.15), no gene assigned.
- 1-hexadecanoyl-sn-glycerol 3-phosphate + Palmitoyl-ACP => ACP + 1,2-dihexadecanoyl-sn-glycerol 3-phosphate in the cyrosol. 1-hexadecanoyl-sn-glycerol 3-phosphate O-acyltransferase (n-C16:0) (EC 2.3.1.51), no gene assigned.
- CoA + 13-methyl-tetra-decanoyl-ACP <=> ACP + fa3coa in the cyrosol. 13-methyl-tetra-decanoyl-ACP:[acyl-carrier-protein] transferase (EC 2.3.1.0), no gene assigned.
- fa3coa + 1-isopentadecanoyl-sn-glycerol 3-phosphate => CoA + 1,2-diisopentadecanoyl-sn-glycerol 3-phosphate in the cyrosol. isopentadecanoyl-1-acylglycerol-3-phosphate O-acyltransferase (EC 2.3.1.51), no gene assigned.
- CTP + 1,2-diisopentadecanoyl-sn-glycerol 3-phosphate <=> PPi + CDP-1,2-diisopentadecanoylglycerol in the cyrosol. isopentadecanoyl-phosphatidate cytidylyltransferase (EC 2.7.7.41), no gene assigned.
- Glycerol-3-phosphate + CDP-1,2-diisopentadecanoylglycerol <=> CMP + Diisopentadecanoylphosphatidylglycerophosphate in the cyrosol. isopentadecanoyl-CDPdiacylglycerol:sn-glycerol-3-phosphate 3-phosphatidyltransferase (EC 2.7.8.5), no gene assigned.
- Glycerol-3-phosphate + fa3coa => CoA + 1-isopentadecanoyl-sn-glycerol 3-phosphate in the cyrosol. isopentadecanoyl-glycerol-3-phosphate O-acyltransferase (EC 2.3.1.15), no gene assigned.
- CoA + 14-methyl-hexa-decanoyl-ACP <=> fa12coa + ACP in the cyrosol. 14-methyl-hexa-decanoyl-ACP:[acyl-carrier-protein] transferase (EC 2.3.1.0), no gene assigned.
- 1-anteisoheptadecanoyl-sn-glycerol 3-phosphate + fa12coa => 1,2-dianteisoheptadecanoyl-sn-glycerol 3-phosphate + CoA in the cyrosol. anteisoheptadecanoyl-1-acylglycerol-3-phosphate O-acyltransferase (EC 2.3.1.51), no gene assigned.
- 1,2-dianteisoheptadecanoyl-sn-glycerol 3-phosphate + CTP <=> PPi + CDP-1,2-dianteisoheptadecanoylglycerol in the cyrosol. anteisoheptadecanoyl-phosphatidate cytidylyltransferase (EC 2.7.7.41), no gene assigned.
- Glycerol-3-phosphate + CDP-1,2-dianteisoheptadecanoylglycerol <=> CMP + Dianteisoheptadecanoylphosphatidylglycerophosphate in the cyrosol. anteisoheptadecanoyl-CDPdiacylglycerol:sn-glycerol-3-phosphate 3-phosphatidyltransferase (EC 2.7.8.5), no gene assigned.
- H2O + Dianteisoheptadecanoylphosphatidylglycerophosphate => H+ + Phosphate + Dianteisoheptadecanoylphosphatidylglycerol in the cyrosol. anteisoheptadecanoyl-Phosphatidylglycerophosphate phosphohydrolase (EC 3.1.3.27), encoded by unknown gene.
- 2 Dianteisoheptadecanoylphosphatidylglycerol <=> Glycerol + Anteisoheptadecanoylcardiolipin (B. subtilis) in the cyrosol. anteisoheptadecanoyl-cardiolipin synthase, no gene assigned.
- 2 Diisopentadecanoylphosphatidylglycerol <=> Isopentadecanoylcardiolipin (B. subtilis) + Glycerol in the cyrosol. isopentadecanoyl-cardiolipin synthase, no gene assigned.
- 2 Phosphatidylglycerol dihexadecanoyl <=> Glycerol + Palmitoylcardiolipin (B. subtilis) in the cyrosol. palmitoyl-cardiolipin synthase, no gene assigned.
- 2 Diisoheptadecanoylphosphatidylglycerol <=> Glycerol + Isoheptadecanoylcardiolipin (B. subtilis) in the cyrosol. isoheptadecanoyl-cardiolipin synthase, no gene assigned.
- H2O + Glycerophosphoglycerol <=> Glycerol-3-phosphate + Glycerol in the cyrosol. Glycerophosphodiester phosphodiesterase (Glycerophosphoglycerol) (EC 3.1.4.46), no gene assigned.
- CDP-1,2-diisoheptadecanoylglycerol + Glycerol-3-phosphate <=> CMP + Diisoheptadecanoylphosphatidylglycerophosphate in the cyrosol. isoheptadecanoyl-CDPdiacylglycerol:sn-glycerol-3-phosphate 3-phosphatidyltransferase (EC 2.7.8.5), no gene assigned.
- H2O + Diisoheptadecanoylphosphatidylglycerophosphate => H+ + Phosphate + Diisoheptadecanoylphosphatidylglycerol in the cyrosol. isoheptadecanoyl-Phosphatidylglycerophosphate phosphohydrolase (EC 3.1.3.27), encoded by unknown gene.
- fa12coa + Glycerol-3-phosphate => 1-anteisoheptadecanoyl-sn-glycerol 3-phosphate + CoA in the cyrosol. anteisoheptadecanoyl-glycerol-3-phosphate O-acyltransferase (EC 2.3.1.15), no gene assigned.
- Glycerol-3-phosphate + Myristoyl-CoA => CoA + 1-tetradecanoyl-sn-glycerol 3-phosphate in the cyrosol. myristoyl-glycerol-3-phosphate O-acyltransferase (EC 2.3.1.15), no gene assigned.
- 1-tetradecanoyl-sn-glycerol 3-phosphate + Myristoyl-CoA => CoA + 1,2-ditetradecanoyl-sn-glycerol 3-phosphate in the cyrosol. myristoyl-1-acylglycerol-3-phosphate O-acyltransferase (EC 2.3.1.51), no gene assigned.
- CTP + 1,2-ditetradecanoyl-sn-glycerol 3-phosphate <=> PPi + CDP-1,2-ditetradecanoylglycerol in the cyrosol. CDP-diacylglycerol synthetase (n-C14:0) (EC 2.7.7.41), no gene assigned.
- Glycerol-3-phosphate + CDP-1,2-ditetradecanoylglycerol <=> CMP + Phosphatidylglycerophosphate ditetradecanoyl in the cyrosol. Phosphatidylglycerol synthase (n-C14:0) (EC 2.7.8.5), no gene assigned.
- 1-tetradecanoyl-sn-glycerol 3-phosphate + Myristoyl-ACP => ACP + 1,2-ditetradecanoyl-sn-glycerol 3-phosphate in the cyrosol. 1-tetradecanoyl-sn-glycerol 3-phosphate O-acyltransferase (n-C14:0) (EC 2.3.1.51), no gene assigned.
- CoA + Octodecanoyl-ACP <=> ACP + strcoa in the cyrosol. stearyl-ACP:[acyl-carrier-protein] transferase (EC 2.3.1.3), no gene assigned.
- Glycerol-3-phosphate + strcoa => CoA + 1-octadecanoyl-sn-glycerol 3-phosphate in the cyrosol. stearoyl-glycerol-3-phosphate O-acyltransferase (EC 2.3.1.15), no gene assigned.
- Octadecanoyl-ACP + 1-octadecanoyl-sn-glycerol 3-phosphate => ACP + 1,2-dioctadecanoyl-sn-glycerol 3-phosphate in the cyrosol. 1-octadecanoyl-sn-glycerol 3-phosphate O-acyltransferase (n-C18:0) (EC 2.3.1.51), no gene assigned.
- ACP + Isovaleryl-CoA <=> CoA + isovaleryl-ACP in the cyrosol. 3-methylbutanoyl-CoA:[acyl-carrier-protein] transferase (EC 2.3.1.0), no gene assigned.
- H+ + Malonyl-acyl-carrierprotein- + isovaleryl-ACP => CO2 + ACP + 5-methyl-3-oxo-hexanoyl-ACP in the cyrosol. 3-methylbutanoyl-ACP:malonyl-[acyl-carrier-protein] C-acyltransferase (decarboxylating) (EC 2.3.1.0), no gene assigned.
- CoA + 14-methyl-pentadecanoyl-ACP <=> ACP + fa6coa in the cyrosol. 14-methyl-pentadecanoyl-ACP:[acyl-carrier-protein] transferase (EC 2.3.1.0), no gene assigned.
- 1-isohexadecanoyl-sn-glycerol 3-phosphate + fa6coa => CoA + 1,2-diisohexadecanoyl-sn-glycerol 3-phosphate in the cyrosol. isohexadecanoyl-1-acylglycerol-3-phosphate O-acyltransferase (EC 2.3.1.51), no gene assigned.
- 1,2-diisohexadecanoyl-sn-glycerol 3-phosphate + CTP <=> PPi + CDP-1,2-diisohexadecanoylglycerol in the cyrosol. isohexadecanoyl-phosphatidate cytidylyltransferase (EC 2.7.7.41), no gene assigned.
- CDP-1,2-diisohexadecanoylglycerol + Glycerol-3-phosphate <=> CMP + Diisohexadecanoylphosphatidylglycerophosphate in the cyrosol. isohexadecanoyl-CDPdiacylglycerol:sn-glycerol-3-phosphate 3-phosphatidyltransferase (EC 2.7.8.5), no gene assigned.
- Glycerol-3-phosphate + fa6coa => CoA + 1-isohexadecanoyl-sn-glycerol 3-phosphate in the cyrosol. isohexadecanoyl-glycerol-3-phosphate O-acyltransferase (EC 2.3.1.15), no gene assigned.
- CoA + 12-methyl-tridecanoyl-ACP <=> ACP + fa1coa in the cyrosol. 12-methyl-tridecanoyl-ACP:[acyl-carrier-protein] transferase (EC 2.3.1.0), no gene assigned.
- Glycerol-3-phosphate + fa1coa => CoA + 1-isotetradecanoyl-sn-glycerol 3-phosphate in the cyrosol. isotetradecanoyl-glycerol-3-phosphate O-acyltransferase (EC 2.3.1.15), no gene assigned.
- fa1coa + 1-isotetradecanoyl-sn-glycerol 3-phosphate => CoA + 1,2-diisotetradecanoyl-sn-glycerol 3-phosphate in the cyrosol. isotetradecanoyl-1-acylglycerol-3-phosphate O-acyltransferase (EC 2.3.1.51), no gene assigned.
- CTP + 1,2-diisotetradecanoyl-sn-glycerol 3-phosphate <=> PPi + CDP-1,2-diisotetradecanoylglycerol in the cyrosol. isotetradecanoyl-phosphatidate cytidylyltransferase (EC 2.7.7.41), no gene assigned.
- Glycerol-3-phosphate + CDP-1,2-diisotetradecanoylglycerol <=> CMP + Diisotetradecanoylphosphatidylglycerophosphate in the cyrosol. isotetradecanoyl-CDPdiacylglycerol:sn-glycerol-3-phosphate 3-phosphatidyltransferase (EC 2.7.8.5), no gene assigned.
- CoA + 12-methyl-tetra-decanoyl-ACP <=> ACP + fa4coa in the cyrosol. 12-methyl-tetra-decanoyl-ACP:[acyl-carrier-protein] transferase (EC 2.3.1.0), no gene assigned.
- Glycerol-3-phosphate + fa4coa => CoA + 1-anteisopentadecanoyl-sn-glycerol 3-phosphate in the cyrosol. anteisopentadecanoyl-glycerol-3-phosphate O-acyltransferase (EC 2.3.1.15), no gene assigned.
- fa4coa + 1-anteisopentadecanoyl-sn-glycerol 3-phosphate => CoA + 1,2-dianteisopentadecanoyl-sn-glycerol 3-phosphate in the cyrosol. anteisopentadecanoyl-1-acylglycerol-3-phosphate O-acyltransferase (EC 2.3.1.51), no gene assigned.
- CTP + 1,2-dianteisopentadecanoyl-sn-glycerol 3-phosphate <=> PPi + CDP-1,2-dianteisopentadecanoylglycerol in the cyrosol. anteisopentadecanoyl-phosphatidate cytidylyltransferase (EC 2.7.7.41), no gene assigned.
- Glycerol-3-phosphate + CDP-1,2-dianteisopentadecanoylglycerol <=> CMP + Dianteisopentadecanoylphosphatidylglycerophosphate in the cyrosol. anteisopentadecanoyl-CDPdiacylglycerol:sn-glycerol-3-phosphate 3-phosphatidyltransferase (EC 2.7.8.5), no gene assigned.
- ACP + 2-Methylbutyryl-CoA <=> CoA + 2-methylbutyryl-ACP in the cyrosol. 2-methylbutanoyl-CoA:[acyl-carrier-protein] transferase (EC 2.3.1.0), no gene assigned.
- H+ + Malonyl-acyl-carrierprotein- + 2-methylbutyryl-ACP => CO2 + ACP + 4-methyl-3-oxo-hexanoyl-ACP in the cyrosol. 4-methyl-3-oxo-hexanoyl-ACP:malonyl-[acyl-carrier-protein] C-acyltransferase (decarboxylating) (EC 2.3.1.0), no gene assigned.
- CoA + Myristoyl-ACP <=> ACP + Myristoyl-CoA in the cyrosol. tetradecanoyl-ACP:[acyl-carrier-protein] transferase (EC 2.3.1.1), no gene assigned.
- CoA + 15-methyl-hexa-decanoyl-ACP <=> ACP + fa11coa in the cyrosol. 15-methyl-hexa-decanoyl-ACP:[acyl-carrier-protein] transferase (EC 2.3.1.0), no gene assigned.
- fa11coa + 1-isoheptadecanoyl-sn-glycerol 3-phosphate => CoA + 1,2-diisoheptadecanoyl-sn-glycerol 3-phosphate in the cyrosol. isoheptadecanoyl-1-acylglycerol-3-phosphate O-acyltransferase (EC 2.3.1.51), no gene assigned.
- CTP + 1,2-diisoheptadecanoyl-sn-glycerol 3-phosphate <=> PPi + CDP-1,2-diisoheptadecanoylglycerol in the cyrosol. isoheptadecanoyl-phosphatidate cytidylyltransferase (EC 2.7.7.41), no gene assigned.
- CDP-1,2-diisoheptadecanoylglycerol + L-Serine => H+ + CMP + Diisoheptadecanoylphosphatidylserine in the cyrosol. isoheptadecanoyl-CDPdiacylglycerol-serine O-phosphatidyltransferase (EC 2.7.8.8), encoded by unknown gene.
- 2 H+ + Diisoheptadecanoylphosphatidylserine => CO2 + Diisoheptadecanoylphosphatidylethanolamine in the cyrosol. isoheptadecanoyl-phosphatidylserine decarboxylase (EC 4.1.1.65), encoded by unknown gene.
- ADP + 1,2-diisoheptadecanoyl-sn-glycerol 3-phosphate => ATP + 1,2-Diisoheptadecanoyl-sn-glycerol in the cyrosol. isoheptadecanoyl-Diacylglycerol kinase (EC 2.7.1.107), encoded by unknown gene.
- UDP-glucose + 1,2-Diisoheptadecanoyl-sn-glycerol => UDP + Monoglucosyl-1,2 diisoheptadecanoylglycerol in the cyrosol. isoheptadecanoyl-UDP-glucosyltransferase (monoglucosyl), encoded by unknown gene.
- UDP-glucose + Monoglucosyl-1,2 diisoheptadecanoylglycerol => UDP + Diglucosyl-1,2 diisoheptadecanoylglycerol in the cyrosol. isoheptadecanoyl-UDP-glucosyltransferase (diglucosyl), encoded by unknown gene.
- 24 CDPglycerol + Diglucosyl-1,2 diisoheptadecanoylglycerol => 24 CMP + Isoheptadecanoyllipoteichoic acid (n=24), linked, unsubstituted in the cyrosol. isoheptadecanoyl-lipoteichoic acid synthesis (n=24), linked, unsubstituted (EC 2.7.8.12), encoded by unknown gene.
- 24 ATP + 24 D-Alanine + Isoheptadecanoyllipoteichoic acid (n=24), linked, unsubstituted => 24 PPi + 24 AMP + Isoheptadecanoyllipoteichoic acid (n=24), linked, D-alanine substituted in the cyrosol. isoheptadecanoyl-lipoteichoic acid synthesis (n=24), unlinked, D-alanine substituted, no gene assigned.
- 24 UDP-glucose + Isoheptadecanoyllipoteichoic acid (n=24), linked, unsubstituted <=> 24 UDP + Isoheptadecanoyllipoteichoic acid (n=24), linked, glucose substituted in the cyrosol. isoheptadecanoyl-lipoteichoic acid synthesis (n=24), linked, glucose substituted (EC 2.4.1.52), no gene assigned.
- 24 UDP-N-acetylglucosamine + Isoheptadecanoyllipoteichoic acid (n=24), linked, unsubstituted => 24 UDP + Isoheptadecanoyllipoteichoic acid (n=24), linked, N-acetyl-D-glucosamine in the cyrosol. isoheptadecanoyl-lipoteichoic acid synthesis (n=24), linked, N-acetylglucosamine substituted (EC 2.7.8.-), encoded by unknown gene.
- Glycerol-3-phosphate + fa11coa => CoA + 1-isoheptadecanoyl-sn-glycerol 3-phosphate in the cyrosol. isoheptadecanoyl-glycerol-3-phosphate O-acyltransferase (EC 2.3.1.15), no gene assigned.
- H+ + NADPH + 4-methyl-3-oxo-hexanoyl-ACP <=> NADP + 4-methyl-3-hydroxy-hexanoyl-ACP in the cyrosol. 4-methyl-3-oxo-hexanoyl-ACP:NADP+ oxidoreductase (EC 1.1.1.0), no gene assigned.
- 4-methyl-3-hydroxy-hexanoyl-ACP => H2O + 4-methyl-trans-hex-2-enoyl-ACP in the cyrosol. 4-methyl-3-hydroxy-hexanoyl-ACP hydro-lyase (EC 4.2.1.0), encoded by unknown gene.
- H+ + NADH + 4-methyl-trans-hex-2-enoyl-ACP => NAD + 4-methyl-hexanoyl-ACP in the cyrosol. 4-methyl-trans-hex-2-enoyl-ACP:NAD+ oxidoreductase (A-specific) (EC 1.3.1.0), no gene assigned.
- H+ + Malonyl-acyl-carrierprotein- + 4-methyl-hexanoyl-ACP => CO2 + ACP + 6-methyl-3-oxo-octanoyl-ACP in the cyrosol. 4-methyl-hexanoyl-ACP:malonyl-[acyl-carrier-protein] C-acyltransferase (decarboxylating) (EC 2.3.1.0), no gene assigned.
- H+ + NADPH + 6-methyl-3-oxo-octanoyl-ACP <=> NADP + 6-methyl-3-hydroxy-octanoyl-ACP in the cyrosol. 6-methyl-3-oxo-octanoyl-ACP:NADP+ oxidoreductase (EC 1.1.1.0), no gene assigned.
- 6-methyl-3-hydroxy-octanoyl-ACP => H2O + 6-methyl-trans-oct-2-enoyl-ACP in the cyrosol. 6-methyl-3-hydroxy-octanoyl-ACP hydro-lyase (EC 4.2.1.0), encoded by unknown gene.